# Cardiolipin Biosynthesis CL(i-14:0/15:0/i-18:0/19:0) (SMP0233214)

Organism: Homo sapiens
Category: Metabolite Pathway / Metabolic

## Description
Cardiolipin (CL) is an important component of the inner mitochondrial membrane where it constitutes about 20% of the total lipid composition. It is essential for the optimal function of numerous enzymes that are involved in mitochondrial energy metabolism (Wikipedia). Cardiolipin biosynthesis occurs mainly in the mitochondria, but there also exists an alternative synthesis route for CDP-diacylglycerol that takes place in the endoplasmic reticulum. This second route may supplement this pathway. All membrane-localized enzymes are coloured dark green in the image. First, dihydroxyacetone phosphate (or glycerone phosphate) from glycolysis is used by the cytosolic enzyme glycerol-3-phosphate dehydrogenase [NAD(+)] to synthesize sn-glycerol 3-phosphate. Second, the mitochondrial outer membrane enzyme glycerol-3-phosphate acyltransferase esterifies an acyl-group to the sn-1 position of sn-glycerol 3-phosphate to form 1-acyl-sn-glycerol 3-phosphate (lysophosphatidic acid or LPA). Third, the enzyme 1-acyl-sn-glycerol-3-phosphate acyltransferase converts LPA into phosphatidic acid (PA or 1,2-diacyl-sn-glycerol 3-phosphate) by esterifying an acyl-group to the sn-2 position of the glycerol backbone. PA is then transferred to the inner mitochondrial membrane to continue cardiolipin synthesis. Fourth, magnesium-dependent phosphatidate cytidylyltransferase catalyzes the conversion of PA into CDP-diacylglycerol. Fifth, CDP-diacylglycerol--glycerol-3-phosphate 3-phosphatidyltransferase synthesizes phosphatidylglycerophosphate (PGP). Sixth, phosphatidylglycerophosphatase and protein-tyrosine phosphatase dephosphorylates PGP to form phosphatidylglycerol (PG). Last, cardiolipin synthase catalyzes the synthesis of cardiolipin by transferring a phosphatidyl group from a second CDP-diacylglycerol to PG. It requires a divalent metal cation cofactor.

## Reactions among these elements
1. Dihydroxyacetone phosphate + NADH => Glycerol 3-phosphate + NAD; catalyst: Glycerol-3-phosphate dehydrogenase [NAD(+)], cytoplasmic (GPD1)
2. Isotetradecanoyl-CoA + Glycerol 3-phosphate => Coenzyme A + LysoPA(i-14:0/0:0); catalyst: Glycerol-3-phosphate acyltransferase (GPAM)

## Proteins
Glycerol-3-phosphate dehydrogenase [NAD(+)], cytoplasmic (GPD1, P21695); 1-Acyl-sn-glycerol-3-phosphate acyltransferase epsilon (AGPAT5, Q9NUQ2); Phosphatidate cytidylyltransferase 2 (CDS2, O95674); CDP-diacylglycerol--glycerol-3-phosphate 3-phosphatidyltransferase, mitochondrial (PGS1, Q32NB8); Phosphatidylglycerophosphatase and protein-tyrosine phosphatase 1 (PTPMT1, Q8WUK0); Cardiolipin synthase (CRLS1, Q9UJA2); Glycerol-3-phosphate acyltransferase

## Genes in the diagram
GPAM

## Metabolites
Coenzyme A; Cytidine monophosphate; Cytidine triphosphate; Dihydroxyacetone phosphate; Glycerol 3-phosphate; Hydrogen Ion; Isotetradecanoyl-CoA; LysoPA(i-14:0/0:0); NAD; NADH; Pentadecanoyl-CoA; PG(16:0/16:0); Phosphate; Pyrophosphate; Water

## References
PMID 16678169, PMID 21173190, PMID 22409430, PMID 18238778, PMID 16460752, PMID 24549054, PMID 7772607, PMID 14702039, PMID 17974005